A KEGG organism pathway
Organism: Lysinibacillus sp. OF-1 (Prokaryotes > Bacteria > Bacilli > Lysinibacillus)
Genes are placed on KEGG's reference pathway by orthology. The organism may not use every step.
Only part of this genome's gene assignments is listed here.

Reactions
  4-Hydroxy-2-oxopentanoate => Pyruvate + Acetaldehyde. Acetaldehyde + Pyruvate <=> 4-Hydroxy-2-oxopentanoate (R00750, EC 4.1.3.39). Catalysed by 4-hydroxy 2-oxovalerate aldolase: dmpG (NV349_18690).

This pathway is Xylene degradation - Lysinibacillus sp. OF-1.
KEGG pathway lyo00622
Class: Metabolism > Xenobiotics biodegradation and metabolism
